Oxidative Phosphorylation in Escherichia coli (genome 562.53992)
Subsystem of BiGGr 562_53992, a genome-scale metabolic model of Escherichia coli (genome 562.53992). It holds 49 reactions and 92 genes.
The model file names no subsystems; reactions are grouped by the subsystem or pathway that their identifiers have in BiGG, VMH, KEGG or MetaCyc, so a group may be only a fragment of its pathway.

1. glycerol-3-phosphate dehydrogenase (ubiquinone-8) (G3PD5)
   sn-glycerol 3-phosphate(2-) + ubiquinone-8 → glycerone phosphate(2-) + ubiquinol-8  (cytosol)
   Genes: (MKKCJAIF_00260 and MKKCJAIF_00259 and MKKCJAIF_00258) or MKKCJAIF_01530

2. gamma-butyrobetainyl-CoA: carnitine CoA transferase (CRNBTCT), EC 2.8.3.21
   gamma-butyrobetainyl-CoA(3-) + (R)-carnitine ⇌ (R)-carnitinyl-CoA(3-) + 4-(trimethylammonio)butanoate  (cytosol)
   Genes: MKKCJAIF_02670

3. crotonobetainyl-CoA: carnitine CoA transferase (CRNCBCT), EC 2.8.3.21
   (R)-carnitine + (E)-4-(trimethylammonio)but-2-enoyl-CoA(3-) ⇌ (R)-carnitinyl-CoA(3-) + (E)-4-(trimethylammonio)but-2-enoate  (cytosol)
   Genes: MKKCJAIF_02670

4. Carnityl-CoA dehydratse (CRNCDH), EC 4.2.1.149
   (R)-carnitinyl-CoA(3-) ⇌ (E)-4-(trimethylammonio)but-2-enoyl-CoA(3-) + H2O  (cytosol)
   Genes: MKKCJAIF_02668

5. carnitine-CoA racemase (CRNCAR), EC 5.1.1
   (R)-carnitinyl-CoA(3-) ⇌ (S)-carnitinyl-CoA(3-)  (cytosol)
   Genes: MKKCJAIF_02668

6. Crotonobetaine-CoA Ligase (CTBTCAL2)
   ATP(4-) + coenzyme A(4-) + (E)-4-(trimethylammonio)but-2-enoate → ADP(3-) + (E)-4-(trimethylammonio)but-2-enoyl-CoA(3-) + phosphate  (cytosol)
   Genes: MKKCJAIF_02669

7. ATP synthase (four protons for one ATP) (periplasm) (ATPS4rpp), EC 3.6.3.14
   ADP(3-) [cytosol] + 4 hydron [periplasm] + phosphate [cytosol] ⇌ ATP(4-) [cytosol] + H2O [cytosol] + 3 hydron [cytosol]
   Genes: (MKKCJAIF_01942 and MKKCJAIF_01934 and MKKCJAIF_01936 and MKKCJAIF_01938 and MKKCJAIF_01937 and MKKCJAIF_01935 and MKKCJAIF_01941 and MKKCJAIF_01939 and MKKCJAIF_01940) or (MKKCJAIF_01934 and MKKCJAIF_01936 and MKKCJAIF_01938 and MKKCJAIF_01937 and MKKCJAIF_01935 and MKKCJAIF_01941 and MKKCJAIF_01939 and MKKCJAIF_01940)

8. polyphosphate kinase (PPK2)
   ATP(4-) + diphosphate(3-) → ADP(3-) + triphosphate(4-)  (cytosol)
   Genes: MKKCJAIF_00598

9. polyphosphate kinase (PPK)
   ATP(4-) + phosphate → ADP(3-) + diphosphate(3-)  (cytosol)
   Genes: MKKCJAIF_00598

10. D-Carnitine-CoA Ligase (CRNDCAL2)
   ATP(4-) + coenzyme A(4-) + (S)-carnitine → ADP(3-) + (S)-carnitinyl-CoA(3-) + phosphate  (cytosol)
   Genes: MKKCJAIF_02669

11. Carnitine-CoA Ligase (CRNCAL2)
   ATP(4-) + coenzyme A(4-) + (R)-carnitine → ADP(3-) + (R)-carnitinyl-CoA(3-) + phosphate  (cytosol)
   Genes: MKKCJAIF_02669

12. NADH dehydrogenase (demethylmenaquinone-8 & 0 protons) (NADH9)
   2-demethylmenaquinone-8 + hydron + NADH(2-) → 2-demethylmenaquinol-8 + NAD(1-)  (cytosol)
   Genes: MKKCJAIF_04021 or MKKCJAIF_03797 or MKKCJAIF_02678 or MKKCJAIF_01914

13. Trimethylamine N-oxide reductase (demethylmenaquinol 8) (TMAOR2)
   2-demethylmenaquinol-8 + hydron + trimethylamine N-oxide → 2-demethylmenaquinone-8 + H2O + trimethylammonium  (cytosol)
   Genes: MKKCJAIF_03624 and MKKCJAIF_03625 and MKKCJAIF_03623

14. glycerol-3-phosphate dehydrogenase (demethylmenaquinone-8) (G3PD7), EC 1.1.99.5
   2-demethylmenaquinone-8 + sn-glycerol 3-phosphate(2-) → 2-demethylmenaquinol-8 + glycerone phosphate(2-)  (cytosol)
   Genes: MKKCJAIF_00260 and MKKCJAIF_00259 and MKKCJAIF_00258

15. Dimethyl sulfoxide reductase (Demethylmenaquinol 8) (DMSOR2)
   2-demethylmenaquinol-8 + dimethyl sulfoxide → 2-demethylmenaquinone-8 + dimethyl sulfide + H2O  (cytosol)
   Genes: MKKCJAIF_03624 and MKKCJAIF_03625 and MKKCJAIF_03623

16. NADPH Quinone Reductase (2-Demethylmenaquinone-8) (NADPHQR4)
   2-demethylmenaquinone-8 + hydron + NADPH(4-) → 2-demethylmenaquinol-8 + NADP(3-)  (cytosol)
   Genes: MKKCJAIF_01154

17. Trimethylamine N-oxide reductase (demethylmenaquinol 8) (periplasm) (TMAOR2pp)
   2-demethylmenaquinol-8 [cytosol] + hydron [periplasm] + trimethylamine N-oxide [periplasm] → 2-demethylmenaquinone-8 [cytosol] + H2O [periplasm] + trimethylammonium [periplasm]
   Genes: (MKKCJAIF_03789 and MKKCJAIF_03788) or (MKKCJAIF_05092 and MKKCJAIF_05093)

18. Hydrogenase (Demethylmenaquinone-8: 2 protons) (periplasm) (HYD3pp), EC 1.18.99.1
   2-demethylmenaquinone-8 [cytosol] + dihydrogen [cytosol] + 2 hydron [cytosol] → 2-demethylmenaquinol-8 [cytosol] + 2 hydron [periplasm]
   Genes: (MKKCJAIF_03768 and MKKCJAIF_03769 and MKKCJAIF_03767) or (MKKCJAIF_01126 and MKKCJAIF_01129 and MKKCJAIF_01128 and MKKCJAIF_01127)

19. Dimethyl sulfoxide reductase (Demethylmenaquinol 8) (periplasm) (DMSOR2pp)
   2-demethylmenaquinol-8 [cytosol] + dimethyl sulfoxide [periplasm] → 2-demethylmenaquinone-8 [cytosol] + dimethyl sulfide [periplasm] + H2O [periplasm]
   Genes: MKKCJAIF_05092 and MKKCJAIF_05093

20. NADH dehydrogenase (demethylmenaquinone-8 & 3 protons) (periplasm) (NADH18pp), EC 1.6.5.3
   2-demethylmenaquinone-8 [cytosol] + 4 hydron [cytosol] + NADH(2-) [cytosol] → 2-demethylmenaquinol-8 [cytosol] + 3 hydron [periplasm] + NAD(1-) [cytosol]
   Genes: MKKCJAIF_00295 and MKKCJAIF_00293 and MKKCJAIF_00300 and MKKCJAIF_00298 and MKKCJAIF_00294 and MKKCJAIF_00304 and MKKCJAIF_00292 and MKKCJAIF_00303 and MKKCJAIF_00299 and MKKCJAIF_00297 and MKKCJAIF_00302 and MKKCJAIF_00296 and MKKCJAIF_00301

21. NAD(P) transhydrogenase (periplasm) (THD2pp), EC 1.6.1.1
   2 hydron [periplasm] + NADH(2-) [cytosol] + NADP(3-) [cytosol] → 2 hydron [cytosol] + NAD(1-) [cytosol] + NADPH(4-) [cytosol]
   Genes: MKKCJAIF_04746 and MKKCJAIF_04747

22. NADH dehydrogenase (menaquinone-8 & 0 protons) (NADH10)
   hydron + menaquinone-8 + NADH(2-) → menaquinol-8 + NAD(1-)  (cytosol)
   Genes: MKKCJAIF_04021 or MKKCJAIF_01914 or MKKCJAIF_02678 or MKKCJAIF_03797

23. Dimethyl sulfoxide reductase (Menaquinol 8) (DMSOR1)
   dimethyl sulfoxide + menaquinol-8 → dimethyl sulfide + H2O + menaquinone-8  (cytosol)
   Genes: (MKKCJAIF_04733 and MKKCJAIF_04734 and MKKCJAIF_04732 and MKKCJAIF_04731) or (MKKCJAIF_03624 and MKKCJAIF_03625 and MKKCJAIF_03623)

24. glycerol-3-phosphate dehydrogenase (menaquinone-8) (G3PD6)
   sn-glycerol 3-phosphate(2-) + menaquinone-8 → glycerone phosphate(2-) + menaquinol-8  (cytosol)
   Genes: MKKCJAIF_00260 and MKKCJAIF_00259 and MKKCJAIF_00258

25. Trimethylamine N-oxide reductase (menaquinol 8) (TMAOR1)
   hydron + menaquinol-8 + trimethylamine N-oxide → H2O + menaquinone-8 + trimethylammonium  (cytosol)
   Genes: (MKKCJAIF_03624 and MKKCJAIF_03625 and MKKCJAIF_03623) or (MKKCJAIF_04733 and MKKCJAIF_04734 and MKKCJAIF_04732 and MKKCJAIF_04731)

26. Hydrogenase (menaquinone8: 2 protons) (periplasm) (HYD2pp)
   dihydrogen [cytosol] + 2 hydron [cytosol] + menaquinone-8 [cytosol] → 2 hydron [periplasm] + menaquinol-8 [cytosol]
   Genes: (MKKCJAIF_03768 and MKKCJAIF_03769 and MKKCJAIF_03767) or (MKKCJAIF_01126 and MKKCJAIF_01129 and MKKCJAIF_01128 and MKKCJAIF_01127)

27. Trimethylamine N-oxide reductase (menaquinol 8) (periplasm) (TMAOR1pp)
   hydron [periplasm] + menaquinol-8 [cytosol] + trimethylamine N-oxide [periplasm] → H2O [periplasm] + menaquinone-8 [cytosol] + trimethylammonium [periplasm]
   Genes: (MKKCJAIF_03789 and MKKCJAIF_03788) or (MKKCJAIF_05092 and MKKCJAIF_05093)

28. L-Lactate dehydrogenase (menaquinone) (L_LACD3), EC 1.1.2.3
   (S)-lactate + menaquinone-8 → menaquinol-8 + pyruvate  (cytosol)
   Genes: (MKKCJAIF_02977 and MKKCJAIF_02979 and MKKCJAIF_02978) or MKKCJAIF_01754

29. Dimethyl sulfoxide reductase (Menaquinol 8) (periplasm) (DMSOR1pp)
   dimethyl sulfoxide [periplasm] + menaquinol-8 [cytosol] → dimethyl sulfide [periplasm] + H2O [periplasm] + menaquinone-8 [cytosol]
   Genes: MKKCJAIF_05092 and MKKCJAIF_05093

30. NADPH Quinone Reductase (Menaquinone-8) (NADPHQR3)
   hydron + menaquinone-8 + NADPH(4-) → menaquinol-8 + NADP(3-)  (cytosol)
   Genes: MKKCJAIF_01154

31. cytochrome oxidase bd (menaquinol-8: 2 protons) (periplasm) (CYTBD2pp)
   2 hydron [cytosol] + menaquinol-8 [cytosol] + 0.5 dioxygen [cytosol] → H2O [cytosol] + 2 hydron [periplasm] + menaquinone-8 [cytosol]
   Genes: MKKCJAIF_03773 and MKKCJAIF_03774

32. NADH dehydrogenase (menaquinone-8 & 3 protons) (periplasm) (NADH17pp), EC 1.6.5.3
   4 hydron [cytosol] + menaquinone-8 [cytosol] + NADH(2-) [cytosol] → 3 hydron [periplasm] + menaquinol-8 [cytosol] + NAD(1-) [cytosol]
   Genes: MKKCJAIF_00295 and MKKCJAIF_00293 and MKKCJAIF_00300 and MKKCJAIF_00298 and MKKCJAIF_00294 and MKKCJAIF_00304 and MKKCJAIF_00292 and MKKCJAIF_00303 and MKKCJAIF_00299 and MKKCJAIF_00297 and MKKCJAIF_00302 and MKKCJAIF_00296 and MKKCJAIF_00301

33. quinol monooxygenase (menaquinol 8) (QMO3)
   menaquinol-8 + 2 dioxygen → 2 hydron + menaquinone-8 + 2 superoxide  (cytosol)
   Genes: MKKCJAIF_01155

34. nitrite Reductase (NADH) (NTRIR2x), EC 1.7.1.15, 1.7.1.4
   5 hydron + 3 NADH(2-) + nitrite → 2 H2O + 3 NAD(1-) + ammonium  (cytosol)
   Genes: MKKCJAIF_01477 and MKKCJAIF_01476

35. NAD transhydrogenase (NADTRHD), EC 1.6.1.1, 1.6.1.2, 1.6.1.3
   NAD(1-) + NADPH(4-) → NADH(2-) + NADP(3-)  (cytosol)
   Genes: MKKCJAIF_02177

36. NADH dehydrogenase (ubiquinone-8 ) (NADH5)
   hydron + NADH(2-) + ubiquinone-8 → NAD(1-) + ubiquinol-8  (cytosol)
   Genes: MKKCJAIF_04021 or MKKCJAIF_02678 or MKKCJAIF_01914 or MKKCJAIF_03797

37. NADH dehydrogenase (ubiquinone-8 & 3 protons) (periplasm) (NADH16pp), EC 1.6.5.3
   4 hydron [cytosol] + NADH(2-) [cytosol] + ubiquinone-8 [cytosol] → 3 hydron [periplasm] + NAD(1-) [cytosol] + ubiquinol-8 [cytosol]
   Genes: MKKCJAIF_00295 and MKKCJAIF_00293 and MKKCJAIF_00300 and MKKCJAIF_00298 and MKKCJAIF_00294 and MKKCJAIF_00304 and MKKCJAIF_00292 and MKKCJAIF_00303 and MKKCJAIF_00299 and MKKCJAIF_00297 and MKKCJAIF_00302 and MKKCJAIF_00296 and MKKCJAIF_00301

38. cytochrome oxidase bd (ubiquinol-8: 2 protons) (periplasm) (CYTBDpp)
   2 hydron [cytosol] + 0.5 dioxygen [cytosol] + ubiquinol-8 [cytosol] → H2O [cytosol] + 2 hydron [periplasm] + ubiquinone-8 [cytosol]
   Genes: (MKKCJAIF_03773 and MKKCJAIF_03774) or (MKKCJAIF_03408 and MKKCJAIF_03407 and MKKCJAIF_03409)

39. NADPH Quinone Reductase (Ubiquinone-8) (NADPHQR2)
   hydron + NADPH(4-) + ubiquinone-8 → NADP(3-) + ubiquinol-8  (cytosol)
   Genes: MKKCJAIF_01154

40. hydrogenase (ubiquinone-8: 2 protons) (periplasm) (HYD1pp)
   dihydrogen [cytosol] + 2 hydron [cytosol] + ubiquinone-8 [cytosol] → 2 hydron [periplasm] + ubiquinol-8 [cytosol]
   Genes: (MKKCJAIF_03768 and MKKCJAIF_03769 and MKKCJAIF_03767) or (MKKCJAIF_01126 and MKKCJAIF_01129 and MKKCJAIF_01128 and MKKCJAIF_01127) or (MKKCJAIF_00825 and MKKCJAIF_00826 and MKKCJAIF_00827 and MKKCJAIF_00823 and MKKCJAIF_00824 and MKKCJAIF_00822)

41. cytochrome oxidase bo3 (ubiquinol-8: 4 protons) (periplasm) (CYTBO3_4pp)
   4 hydron [cytosol] + 0.5 dioxygen [cytosol] + ubiquinol-8 [cytosol] → H2O [cytosol] + 4 hydron [periplasm] + ubiquinone-8 [cytosol]
   Genes: MKKCJAIF_03117 and MKKCJAIF_03116 and MKKCJAIF_03114 and MKKCJAIF_03115

42. formate dehydrogenase (quinone-8) (periplasm) (FDH4pp)
   formate [periplasm] + 2 hydron [cytosol] + ubiquinone-8 [cytosol] → CO2 [periplasm] + hydron [periplasm] + ubiquinol-8 [cytosol]
   Genes: (MKKCJAIF_02100 and MKKCJAIF_02102 and MKKCJAIF_02099) or (MKKCJAIF_04523 and MKKCJAIF_04526 and MKKCJAIF_04525)

43. Formate Dehydrogenase (menaquinone-8) (periplasm) (FDH5pp)
   formate [periplasm] + 2 hydron [cytosol] + menaquinone-8 [cytosol] → CO2 [periplasm] + hydron [periplasm] + menaquinol-8 [cytosol]
   Genes: (MKKCJAIF_04523 and MKKCJAIF_04526 and MKKCJAIF_04525) or (MKKCJAIF_02100 and MKKCJAIF_02102 and MKKCJAIF_02099)

44. pyruvate oxidase (POX)
   H2O + pyruvate + ubiquinone-8 → acetate + CO2 + ubiquinol-8  (cytosol)
   Genes: MKKCJAIF_03600

45. Glucose dehydrogenase (ubiquinone-8 as acceptor) (periplasm) (GLCDpp)
   D-glucopyranose [periplasm] + H2O [periplasm] + ubiquinone-8 [cytosol] → D-gluconate [periplasm] + hydron [periplasm] + ubiquinol-8 [cytosol]
   Genes: MKKCJAIF_02754 or MKKCJAIF_03561

46. L-Lactate dehydrogenase (ubiquinone) (L_LACD2), EC 1.1.2.3
   (S)-lactate + ubiquinone-8 → pyruvate + ubiquinol-8  (cytosol)
   Genes: (MKKCJAIF_02979 and MKKCJAIF_02977 and MKKCJAIF_02978) or MKKCJAIF_01754

47. D-lactate dehydrogenase (LDH_D2)
   (R)-lactate + ubiquinone-8 → pyruvate + ubiquinol-8  (cytosol)
   Genes: MKKCJAIF_00147

48. quinol monooxygenase (Ubiquinol-8) (QMO2)
   2 dioxygen + ubiquinol-8 → 2 hydron + 2 superoxide + ubiquinone-8  (cytosol)
   Genes: MKKCJAIF_01155

49. succinate dehydrogenase (irreversible) (SUCDi)
   ubiquinone-8 + succinate(2-) → fumarate(2-) + ubiquinol-8  (cytosol)
   Genes: MKKCJAIF_03387 and MKKCJAIF_03388 and MKKCJAIF_03389 and MKKCJAIF_03390

Genes: MKKCJAIF_00260, MKKCJAIF_00259, MKKCJAIF_00258, MKKCJAIF_01530, MKKCJAIF_03600, MKKCJAIF_04021, MKKCJAIF_03797, MKKCJAIF_02678, MKKCJAIF_01914, MKKCJAIF_04733, MKKCJAIF_04734, MKKCJAIF_04732, MKKCJAIF_04731, MKKCJAIF_03624, MKKCJAIF_03625, MKKCJAIF_03623, MKKCJAIF_02670, MKKCJAIF_02668, MKKCJAIF_02177, MKKCJAIF_01477, MKKCJAIF_01476, MKKCJAIF_04746, MKKCJAIF_04747, MKKCJAIF_03789, MKKCJAIF_03788, MKKCJAIF_05092, MKKCJAIF_05093, MKKCJAIF_01942, MKKCJAIF_01934, MKKCJAIF_01936, MKKCJAIF_01938, MKKCJAIF_01937, MKKCJAIF_01935, MKKCJAIF_01941, MKKCJAIF_01939, MKKCJAIF_01940, MKKCJAIF_02754, MKKCJAIF_03561, MKKCJAIF_03768, MKKCJAIF_03769, MKKCJAIF_03767, MKKCJAIF_01126, MKKCJAIF_01129, MKKCJAIF_01128, MKKCJAIF_01127, MKKCJAIF_03773, MKKCJAIF_03774, MKKCJAIF_03408, MKKCJAIF_03407, MKKCJAIF_03409, MKKCJAIF_02977, MKKCJAIF_02979, MKKCJAIF_02978, MKKCJAIF_01754, MKKCJAIF_01154, MKKCJAIF_00598, MKKCJAIF_00147, MKKCJAIF_01155, MKKCJAIF_00825, MKKCJAIF_00826, MKKCJAIF_00827, MKKCJAIF_00823, MKKCJAIF_00824, MKKCJAIF_00822, MKKCJAIF_03117, MKKCJAIF_03116, MKKCJAIF_03114, MKKCJAIF_03115, MKKCJAIF_03387, MKKCJAIF_03388, MKKCJAIF_03389, MKKCJAIF_03390, MKKCJAIF_00295, MKKCJAIF_00293, MKKCJAIF_00300, MKKCJAIF_00298, MKKCJAIF_00294, MKKCJAIF_00304, MKKCJAIF_00292, MKKCJAIF_00303, MKKCJAIF_00299, MKKCJAIF_00297, MKKCJAIF_00302, MKKCJAIF_00296, MKKCJAIF_00301, MKKCJAIF_02669, MKKCJAIF_02100, MKKCJAIF_02102, MKKCJAIF_02099, MKKCJAIF_04523, MKKCJAIF_04526, MKKCJAIF_04525